Alternate Carbon and Nitrogen source, Dipeptide Metabolism in Bacillus subtilis
Subsystem of Bacillus subtilis 46.1-3 (Dengtongchu/Genome-metabolic-model), a genome-scale metabolic model of Bacillus subtilis. It holds 13 reactions and 1 gene.
The model file names no subsystems; reactions are grouped by the subsystem or pathway that their identifiers have in BiGG, VMH, KEGG or MetaCyc, so a group may be only a fragment of its pathway.

1. Aminopeptidase  Ala His
   L alaninylhistidine + H2O -> L-Alanine + L-Histidine  (cytosol)
   Genes: NODE_7_length_140662_cov_102_621764_81

2. Aminopeptidase  Ala Leu
   L alaninylleucine + H2O -> L-Alanine + L-Leucine  (cytosol)
   Genes: NODE_7_length_140662_cov_102_621764_81

3. Hydrolysis of Leucylleucine in the small intestine for cellular uptake, EC 3.4.13
   H2O + Leucylleucine <-> 2 L-Leucine  (cytosol)
   Genes: NODE_7_length_140662_cov_102_621764_81

4. Aminopeptidase  Ala Thr
   L alaninylthreonine + H2O -> L-Alanine + L-Threonine  (cytosol)
   Genes: NODE_7_length_140662_cov_102_621764_81

5. Aminopeptidase  Ala Trp
   L alaninyltryptophan + H2O -> L-Alanine + L-Tryptophan  (cytosol)
   Genes: NODE_7_length_140662_cov_102_621764_81

6. Aminopeptidase  Gly Gln
   L glycinylglutamine + H2O -> L-Glutamine + Glycine  (cytosol)
   Genes: NODE_7_length_140662_cov_102_621764_81

7. Aminopeptidase  Gly Glu
   L glycinylglutamate + H2O -> L-Glutamate + Glycine  (cytosol)
   Genes: NODE_7_length_140662_cov_102_621764_81

8. Aminopeptidase  Gly Met
   L Glycinylmethionine + H2O -> Glycine + L-Methionine  (cytosol)
   Genes: NODE_7_length_140662_cov_102_621764_81

9. Aminopeptidase  Gly Ser
   L glycinylserine + H2O -> Glycine + L-Serine  (cytosol)
   Genes: NODE_7_length_140662_cov_102_621764_81

10. Aminopeptidase  His Gly
   H2O + L histidinylglycine -> Glycine + L-Histidine  (cytosol)
   Genes: NODE_7_length_140662_cov_102_621764_81

11. Aminopeptidase  His His
   H2O + L histidinylhistidine -> 2 L-Histidine  (cytosol)
   Genes: NODE_7_length_140662_cov_102_621764_81

12. Hydrolysis of glycylycine for uptake
   Glycylglycine + H2O -> 2 Glycine  (cytosol)
   Genes: NODE_7_length_140662_cov_102_621764_81

13. Hydrolysis of glycylphenylalanine, EC 3.4.11.2
   Glycylphenylalanine + H2O -> Glycine + L-Phenylalanine  (cytosol)
   Genes: NODE_7_length_140662_cov_102_621764_81